Nicotinate and nicotinamide metabolism - Prochlorococcus marinus MIT 9515
KEGG pathway pmc00760
Organism: Prochlorococcus marinus MIT 9515 (Prokaryotes > Bacteria > Cyanobacteriota > Prochlorococcus)
Projected from a reference pathway through KEGG orthologs, so not all of it need apply to this organism.
Class: Metabolism > Metabolism of cofactors and vitamins

NAD biosynthesis, aspartate => quinolinate => NAD (module M00115, complete in this genome)
1) L-Aspartate => Iminoaspartate. L-Aspartate + Oxygen <=> Iminoaspartate + Hydrogen peroxide (R00481, EC 1.4.3.16). Catalysed by L-aspartate oxidase: nadB (P9515_01121).
2) Iminoaspartate => Quinolinate. Quinolinate + 2 H2O + Orthophosphate <=> Iminoaspartate + Glycerone phosphate (R04292, EC 2.5.1.72). Catalysed by quinolinate synthase: nadA (P9515_07511).
3) Quinolinate => Nicotinate D-ribonucleotide. Nicotinate D-ribonucleotide + Diphosphate + CO2 <=> Quinolinate + 5-Phospho-alpha-D-ribose 1-diphosphate (R03348, EC 2.4.2.19). Catalysed by nicotinate-nucleotide pyrophosphorylase (carboxylating): nadC (P9515_02171).
4) Nicotinate D-ribonucleotide <=> Deamino-NAD+. ATP + Nicotinate D-ribonucleotide <=> Diphosphate + Deamino-NAD+ (R03005, EC 2.7.7.18). Catalysed by nicotinate-nucleotide adenylyltransferase: nadD (P9515_16241).
5) Deamino-NAD+ => NAD+. ATP + Deamino-NAD+ + L-Glutamine + H2O <=> AMP + Diphosphate + NAD+ + L-Glutamate (R00257, EC 6.3.5.1). Catalysed by NAD+ synthase (glutamine-hydrolysing): nadE (P9515_16251).

Further reactions
  Nicotinate D-ribonucleotide => Nicotinate D-ribonucleoside. Nicotinate D-ribonucleotide + H2O <=> Nicotinate D-ribonucleoside + Orthophosphate (R03346, EC 3.1.3.5). Catalysed by 5'/3'-nucleotidase: surE (P9515_14321).
  Nicotinamide D-ribonucleotide <=> NAD+. ATP + Nicotinamide D-ribonucleotide <=> Diphosphate + NAD+ (R00137, EC 2.7.7.18). Catalysed by nicotinate-nucleotide adenylyltransferase: nadD.
  NAD+ => NADP+. ATP + NAD+ <=> ADP + NADP+ (R00104, EC 2.7.1.23). Catalysed by NAD+ kinase: P9515_01851, P9515_14301.
  NAD+ <=> NADP+. NADPH + NAD+ + H+ <=> NADP+ + NADH + H+ (R13176, EC 7.1.1.1). Catalysed by proton-translocating NAD(P)+ transhydrogenase subunit alpha: pntA-2 (P9515_13111), pntA (P9515_13121); proton-translocating NAD(P)+ transhydrogenase subunit beta: pntB (P9515_13101).
  Nicotinamide D-ribonucleotide => Nicotinamide-beta-riboside. Nicotinamide D-ribonucleotide + H2O <=> Nicotinamide-beta-riboside + Orthophosphate (R02323, EC 3.1.3.5). Catalysed by 5'/3'-nucleotidase: surE.

Modules complete in this genome
  NAD biosynthesis, aspartate => quinolinate => NAD (M00115)
